Mycobacterium_tuberculosis_H37Rv_SEED_model (yw595/SEED): Heme and Siroheme Biosynthesis
Organism: Mycobacterium tuberculosis H37Rv
11 reactions and 11 genes.

1. 5-Aminolevulinate hydro-lyase(adding 5-aminolevulinate and, EC 4.2.1.24
   2 5-Aminolevulinate => 2 H2O + H+ + Porphobilinogen  (cytosol)
   Genes: peg.512

2. Porphobilinogen ammonia-lyase (polymerizing), EC 4.3.1.8
   H2O + 4 Porphobilinogen => 4 NH3 + Hydroxymethylbilane  (cytosol)
   Genes: peg.510

3. Hydroxymethylbilane hydro-lyase(cyclizing), EC 4.2.1.75
   Hydroxymethylbilane <=> H2O + UroporphyrinogenIII  (cytosol)
   Genes: peg.511

4. Uroporphyrinogen-III carboxy-lyase, EC 4.1.1.37
   4 H+ + UroporphyrinogenIII <=> 4 CO2 + CoproporphyrinogenIII  (cytosol)
   Genes: peg.2680

5. S-Adenosyl-L-methionine:uroporphyrin-III C-methyltransferase, EC 2.1.1.107
   2 S-Adenosyl-L-methionine + UroporphyrinogenIII <=> 2 S-Adenosyl-homocysteine + 2 H+ + Precorrin 2  (cytosol)
   Genes: peg.511

6. S-Adenosyl-L-methionine:uroporphyrin-III C-methyltransferase, EC 4.99.1.4
   2 H+ + Siroheme <=> Sirohydrochlorin + Fe2+  (cytosol)
   Genes: (peg.2395) or (peg.259) or (peg.2849)

7. Protoporphyrin ferro-lyase, EC 4.99.1.1
   Protoporphyrin + Fe2+ <=> Heme + 2 H+  (cytosol)
   Genes: peg.1487

8. Uroporphyrinogen I carboxy-lyase, EC 4.1.1.37
   4 H+ + UroporphyrinogenI <=> 4 CO2 + CoproporphyrinogenI  (cytosol)
   Genes: peg.2680

9. L-glutamate-semialdehyde: NADP+, EC 1.2.1.70
   NADPH + H+ + L-Glutamyl-tRNA-Glu <=> NADP + L-Glutamate1-semialdehyde + tRNA-Glu  (cytosol)
   Genes: peg.509

10. (S)-4-Amino-5-oxopentanoate 4,5-aminomutase, EC 5.4.3.8
   5-Aminolevulinate <=> L-Glutamate1-semialdehyde  (cytosol)
   Genes: peg.524

11. Protoporphyrinogen-IX:oxygen oxidoreductase, EC 1.3.3.4
   3 O2 + 2 ProtoporphyrinogenIX <=> 6 H2O + 2 Protoporphyrin  (cytosol)
   Genes: peg.2679

Genes: peg.512, peg.2395, peg.259, peg.2849, peg.511, peg.2680, peg.510, peg.509, peg.1487, peg.2679, peg.524